modelKMX_galactosidase (edkerk/pcSecYeastSpecies): Reactions with no subsystem (part 42 of 113)
Organism: an organism or community that the file does not name
17129 reactions and 738 genes.

- 27 ATP + 27 H2O + KLMA 20691 sp -> 27 H+ + 27 ADP + 27 phosphate + 2 L-glycine + 4 L-serine + 3 L-alanine + L-arginine + L-tryptophan + 2 L-methionine + L-leucine + 3 L-valine + L-lysine + 2 L-phenylalanine + L-tyrosine in the cytoplasm. r_KLMA_20691_SP_degradation, no gene assigned.
- 27 ATP + 27 H2O + KLMA 20731 sp -> 27 H+ + 27 ADP + 27 phosphate + 3 L-glycine + L-serine + L-glutamate + 4 L-glutamine + 2 L-aspartate + L-methionine + L-leucine + L-isoleucine + L-lysine + 3 L-proline + 2 L-phenylalanine + L-tyrosine in the cytoplasm. r_KLMA_20731_SP_degradation, no gene assigned.
- 27 ATP + 27 H2O + KLMA 20766 sp -> 27 H+ + 27 ADP + 27 phosphate + 4 L-glycine + 2 L-serine + L-aspartate + 2 L-asparagine + 6 L-threonine + L-methionine + L-leucine + L-valine + L-isoleucine + L-proline + L-phenylalanine in the cytoplasm. r_KLMA_20766_SP_degradation, no gene assigned.
- 474 ATP + 474 H2O + KLMA 20774 subunit -> 474 H+ + 474 ADP + 474 phosphate + 32 L-glycine + 26 L-serine + 24 L-glutamate + 13 L-glutamine + 22 L-aspartate + 19 L-alanine + 10 L-asparagine + 24 L-arginine + 18 L-threonine + 4 L-cysteine + 5 L-tryptophan + 5 L-methionine + 37 L-leucine + 22 L-valine + 20 L-isoleucine + 23 L-lysine + 19 L-proline + 8 L-histidine + 15 L-phenylalanine + 20 L-tyrosine in the cytoplasm. r_KLMA_20774_subunit_degradation, no gene assigned.
- 27 ATP + 27 H2O + KLMA 20779 sp -> 27 H+ + 27 ADP + 27 phosphate + 3 L-glycine + L-alanine + L-threonine + 3 L-cysteine + 2 L-methionine + L-leucine + 3 L-valine + L-isoleucine + L-lysine + 4 L-proline + L-tyrosine in the cytoplasm. r_KLMA_20779_SP_degradation, no gene assigned.
- 27 ATP + 27 H2O + KLMA 20795 sp -> 27 H+ + 27 ADP + 27 phosphate + 2 L-glycine + 2 L-serine + L-glutamate + 2 L-glutamine + 3 L-alanine + 2 L-methionine + L-leucine + 2 L-valine + 2 L-lysine + L-proline + 2 L-phenylalanine + L-tyrosine in the cytoplasm. r_KLMA_20795_SP_degradation, no gene assigned.
- 27 ATP + 27 H2O + KLMA 20798 sp -> 27 H+ + 27 ADP + 27 phosphate + L-glutamine + L-aspartate + L-alanine + 2 L-asparagine + 3 L-arginine + 3 L-threonine + L-methionine + L-leucine + L-valine + L-isoleucine + 3 L-lysine + 2 L-phenylalanine + L-tyrosine in the cytoplasm. r_KLMA_20798_SP_degradation, no gene assigned.
- 1055 ATP + 1055 H2O + KLMA 20808 subunit -> 1055 H+ + 1055 ADP + 1055 phosphate + 35 L-glycine + 72 L-serine + 61 L-glutamate + 38 L-glutamine + 65 L-aspartate + 49 L-alanine + 47 L-asparagine + 35 L-arginine + 40 L-threonine + 6 L-cysteine + 4 L-tryptophan + 15 L-methionine + 100 L-leucine + 50 L-valine + 45 L-isoleucine + 73 L-lysine + 22 L-proline + 7 L-histidine + 31 L-phenylalanine + 18 L-tyrosine in the cytoplasm. r_KLMA_20808_subunit_degradation, no gene assigned.
- 731 ATP + 731 H2O + KLMA 20817 subunit -> 731 H+ + 731 ADP + 731 phosphate + 23 L-glycine + 58 L-serine + 29 L-glutamate + 16 L-glutamine + 37 L-aspartate + 9 L-alanine + 35 L-asparagine + 27 L-arginine + 29 L-threonine + 3 L-cysteine + 4 L-tryptophan + 6 L-methionine + 75 L-leucine + 35 L-valine + 49 L-isoleucine + 45 L-lysine + 27 L-proline + 16 L-histidine + 17 L-phenylalanine + 24 L-tyrosine in the cytoplasm. r_KLMA_20817_subunit_degradation, no gene assigned.
- 27 ATP + 27 H2O + KLMA 20826 sp -> 27 H+ + 27 ADP + 27 phosphate + 2 L-glycine + 4 L-serine + L-alanine + 2 L-arginine + 2 L-threonine + L-methionine + L-leucine + L-isoleucine + 2 L-lysine + L-proline + L-histidine + 2 L-phenylalanine + L-tyrosine in the cytoplasm. r_KLMA_20826_SP_degradation, no gene assigned.
- 20 ATP + 20 H2O + KLMA 20829 sp -> 20 H+ + 20 ADP + 20 phosphate + L-glycine + L-glutamine + 2 L-alanine + 2 L-threonine + L-methionine + 4 L-leucine + 2 L-valine + L-isoleucine + L-lysine + L-tyrosine in the cytoplasm. r_KLMA_20829_SP_degradation, no gene assigned.
- 27 ATP + 27 H2O + KLMA 20833 sp -> 27 H+ + 27 ADP + 27 phosphate + 2 L-glycine + 7 L-serine + L-glutamine + L-aspartate + 3 L-alanine + L-methionine + 2 L-leucine + L-valine + 2 L-lysine + L-histidine in the cytoplasm. r_KLMA_20833_SP_degradation, no gene assigned.
- 27 ATP + 27 H2O + KLMA 30001 sp -> 27 H+ + 27 ADP + 27 phosphate + L-glycine + 5 L-serine + 5 L-glutamate + L-glutamine + 2 L-alanine + 2 L-asparagine + L-methionine + L-leucine + L-valine + L-lysine + L-phenylalanine in the cytoplasm. r_KLMA_30001_SP_degradation, no gene assigned.
- 731 ATP + 731 H2O + KLMA 30013 subunit -> 731 H+ + 731 ADP + 731 phosphate + 36 L-glycine + 34 L-serine + 41 L-glutamate + 21 L-glutamine + 31 L-aspartate + 38 L-alanine + 30 L-asparagine + 24 L-arginine + 30 L-threonine + 4 L-cysteine + 5 L-tryptophan + 14 L-methionine + 62 L-leucine + 35 L-valine + 30 L-isoleucine + 49 L-lysine + 21 L-proline + 13 L-histidine + 26 L-phenylalanine + 20 L-tyrosine in the cytoplasm. r_KLMA_30013_subunit_degradation, no gene assigned.
- 27 ATP + 27 H2O + KLMA 30019 sp -> 27 H+ + 27 ADP + 27 phosphate + 5 L-glycine + 2 L-serine + L-glutamate + L-glutamine + 4 L-alanine + 2 L-threonine + L-methionine + L-leucine + L-valine + 2 L-isoleucine + L-lysine in the cytoplasm. r_KLMA_30019_SP_degradation, no gene assigned.
- 27 ATP + 27 H2O + KLMA 30028 sp -> 27 H+ + 27 ADP + 27 phosphate + L-glycine + 2 L-serine + L-glutamate + 2 L-glutamine + L-aspartate + 2 L-arginine + L-cysteine + L-methionine + 4 L-leucine + 2 L-valine + 3 L-lysine + L-proline in the cytoplasm. r_KLMA_30028_SP_degradation, no gene assigned.
- 27 ATP + 27 H2O + KLMA 30031 sp -> 27 H+ + 27 ADP + 27 phosphate + L-glycine + 3 L-alanine + L-asparagine + 2 L-arginine + 2 L-threonine + L-tryptophan + L-methionine + L-leucine + L-valine + 3 L-isoleucine + 3 L-lysine + L-proline + L-phenylalanine in the cytoplasm. r_KLMA_30031_SP_degradation, no gene assigned.
- 27 ATP + 27 H2O + KLMA 30034 sp -> 27 H+ + 27 ADP + 27 phosphate + 2 L-serine + 3 L-glutamine + L-aspartate + 2 L-asparagine + L-arginine + L-threonine + 2 L-cysteine + L-tryptophan + 2 L-methionine + 2 L-leucine + L-isoleucine + 3 L-lysine in the cytoplasm. r_KLMA_30034_SP_degradation, no gene assigned.
- 27 ATP + 27 H2O + KLMA 30035 sp -> 27 H+ + 27 ADP + 27 phosphate + 4 L-serine + L-glutamate + 2 L-glutamine + 3 L-aspartate + L-alanine + L-cysteine + L-methionine + 2 L-leucine + 2 L-valine + L-isoleucine + L-lysine + L-phenylalanine + L-tyrosine in the cytoplasm. r_KLMA_30035_SP_degradation, no gene assigned.
- 27 ATP + 27 H2O + KLMA 30063 sp -> 27 H+ + 27 ADP + 27 phosphate + 2 L-glycine + 3 L-serine + L-glutamate + L-glutamine + 5 L-arginine + 2 L-threonine + L-methionine + L-leucine + 2 L-isoleucine + 2 L-lysine + L-proline in the cytoplasm. r_KLMA_30063_SP_degradation, no gene assigned.
- 562 ATP + 562 H2O + KLMA 30089 subunit -> 562 H+ + 562 ADP + 562 phosphate + 33 L-glycine + 48 L-serine + 17 L-glutamate + 9 L-glutamine + 18 L-aspartate + 16 L-alanine + 30 L-asparagine + 26 L-arginine + 15 L-threonine + 3 L-cysteine + 12 L-tryptophan + 12 L-methionine + 35 L-leucine + 25 L-valine + 23 L-isoleucine + 23 L-lysine + 23 L-proline + 17 L-histidine + 31 L-phenylalanine + 18 L-tyrosine in the cytoplasm. r_KLMA_30089_subunit_degradation, no gene assigned.
- 27 ATP + 27 H2O + KLMA 30093 sp -> 27 H+ + 27 ADP + 27 phosphate + 2 L-serine + 3 L-glutamate + L-glutamine + 2 L-alanine + L-asparagine + L-threonine + L-methionine + L-valine + 5 L-lysine + L-proline + 2 L-histidine + L-phenylalanine in the cytoplasm. r_KLMA_30093_SP_degradation, no gene assigned.
- 910 ATP + 910 H2O + KLMA 30105 subunit -> 910 H+ + 910 ADP + 910 phosphate + 54 L-glycine + 43 L-serine + 38 L-glutamate + 36 L-glutamine + 33 L-aspartate + 68 L-alanine + 30 L-asparagine + 33 L-arginine + 42 L-threonine + 2 L-cysteine + 7 L-tryptophan + 21 L-methionine + 56 L-leucine + 52 L-valine + 43 L-isoleucine + 43 L-lysine + 45 L-proline + 20 L-histidine + 21 L-phenylalanine + 14 L-tyrosine in the cytoplasm. r_KLMA_30105_subunit_degradation, no gene assigned.
- 27 ATP + 27 H2O + KLMA 30107 sp -> 27 H+ + 27 ADP + 27 phosphate + L-serine + 3 L-glutamate + 2 L-aspartate + 2 L-alanine + 2 L-threonine + L-methionine + 2 L-leucine + L-valine + 2 L-isoleucine + 2 L-lysine + 2 L-proline + L-tyrosine in the cytoplasm. r_KLMA_30107_SP_degradation, no gene assigned.
- 383 ATP + 383 H2O + KLMA 30148 subunit -> 383 H+ + 383 ADP + 383 phosphate + 12 L-glycine + 28 L-serine + 19 L-glutamate + 15 L-glutamine + 14 L-aspartate + 18 L-alanine + 13 L-asparagine + 18 L-arginine + 15 L-threonine + 4 L-cysteine + L-tryptophan + 5 L-methionine + 36 L-leucine + 25 L-valine + 19 L-isoleucine + 14 L-lysine + 18 L-proline + 10 L-histidine + 7 L-phenylalanine + 5 L-tyrosine in the cytoplasm. r_KLMA_30148_subunit_degradation, no gene assigned.
- 26 ATP + 26 H2O + KLMA 30152 sp -> 26 H+ + 26 ADP + 26 phosphate + 2 L-glycine + L-glutamine + L-asparagine + L-arginine + L-cysteine + L-methionine + 6 L-leucine + 2 L-valine + L-isoleucine + 3 L-phenylalanine + L-tyrosine in the cytoplasm. r_KLMA_30152_SP_degradation, no gene assigned.
- 27 ATP + 27 H2O + KLMA 30158 sp -> 27 H+ + 27 ADP + 27 phosphate + 4 L-serine + 3 L-alanine + L-asparagine + L-methionine + 4 L-leucine + 2 L-valine + 2 L-lysine + L-proline + 2 L-phenylalanine + L-tyrosine in the cytoplasm. r_KLMA_30158_SP_degradation, no gene assigned.
- 27 ATP + 27 H2O + KLMA 30164 sp -> 27 H+ + 27 ADP + 27 phosphate + L-glycine + 2 L-serine + 2 L-glutamate + L-glutamine + 2 L-aspartate + 2 L-alanine + 2 L-arginine + L-threonine + L-methionine + L-leucine + L-valine + L-isoleucine + 2 L-lysine + L-histidine + L-phenylalanine in the cytoplasm. r_KLMA_30164_SP_degradation, no gene assigned.
- 752 ATP + 752 H2O + KLMA 30196 subunit -> 752 H+ + 752 ADP + 752 phosphate + 29 L-glycine + 42 L-serine + 35 L-glutamate + 22 L-glutamine + 32 L-aspartate + 34 L-alanine + 41 L-asparagine + 26 L-arginine + 30 L-threonine + 9 L-cysteine + 12 L-tryptophan + 11 L-methionine + 50 L-leucine + 23 L-valine + 48 L-isoleucine + 42 L-lysine + 29 L-proline + 15 L-histidine + 22 L-phenylalanine + 28 L-tyrosine in the cytoplasm. r_KLMA_30196_subunit_degradation, no gene assigned.
- 27 ATP + 27 H2O + KLMA 30204 sp -> 27 H+ + 27 ADP + 27 phosphate + 3 L-serine + L-glutamate + L-glutamine + 2 L-aspartate + 3 L-alanine + L-asparagine + L-threonine + L-methionine + 2 L-leucine + 3 L-valine + 2 L-lysine + L-proline in the cytoplasm. r_KLMA_30204_SP_degradation, no gene assigned.
- 27 ATP + 27 H2O + KLMA 30221 sp -> 27 H+ + 27 ADP + 27 phosphate + 4 L-serine + 2 L-glutamate + L-glutamine + 4 L-arginine + L-methionine + L-leucine + 2 L-valine + L-isoleucine + 2 L-proline + 2 L-phenylalanine + L-tyrosine in the cytoplasm. r_KLMA_30221_SP_degradation, no gene assigned.
- 568 ATP + 568 H2O + KLMA 30224 subunit -> 568 H+ + 568 ADP + 568 phosphate + 21 L-glycine + 53 L-serine + 21 L-glutamate + 26 L-glutamine + 18 L-aspartate + 22 L-alanine + 23 L-asparagine + 23 L-arginine + 26 L-threonine + 2 L-cysteine + 5 L-tryptophan + 11 L-methionine + 43 L-leucine + 25 L-valine + 21 L-isoleucine + 35 L-lysine + 25 L-proline + 11 L-histidine + 17 L-phenylalanine + 10 L-tyrosine in the cytoplasm. r_KLMA_30224_subunit_degradation, no gene assigned.
- 27 ATP + 27 H2O + KLMA 30233 sp -> 27 H+ + 27 ADP + 27 phosphate + L-glycine + 5 L-serine + L-glutamate + L-glutamine + 2 L-aspartate + 2 L-asparagine + 3 L-arginine + L-methionine + 2 L-leucine + 2 L-valine + L-lysine in the cytoplasm. r_KLMA_30233_SP_degradation, no gene assigned.
- 27 ATP + 27 H2O + KLMA 30234 sp -> 27 H+ + 27 ADP + 27 phosphate + 2 L-glycine + 4 L-serine + L-glutamate + 3 L-aspartate + 2 L-alanine + 3 L-threonine + L-methionine + L-leucine + 2 L-isoleucine + 2 L-proline in the cytoplasm. r_KLMA_30234_SP_degradation, no gene assigned.
- 375 ATP + 375 H2O + KLMA 30243 subunit -> 375 H+ + 375 ADP + 375 phosphate + 20 L-glycine + 15 L-serine + 20 L-glutamate + 6 L-glutamine + 17 L-aspartate + 18 L-alanine + 20 L-asparagine + 16 L-arginine + 27 L-threonine + 5 L-cysteine + 4 L-tryptophan + 8 L-methionine + 26 L-leucine + 17 L-valine + 16 L-isoleucine + 19 L-lysine + 6 L-proline + 11 L-histidine + 9 L-phenylalanine + 10 L-tyrosine in the cytoplasm. r_KLMA_30243_subunit_degradation, no gene assigned.
- 27 ATP + 27 H2O + KLMA 30247 sp -> 27 H+ + 27 ADP + 27 phosphate + L-glycine + L-serine + 3 L-aspartate + 4 L-alanine + L-asparagine + L-methionine + 2 L-leucine + L-isoleucine + 2 L-lysine + L-proline + L-histidine + L-phenylalanine + 2 L-tyrosine in the cytoplasm. r_KLMA_30247_SP_degradation, no gene assigned.
- 27 ATP + 27 H2O + KLMA 30267 sp -> 27 H+ + 27 ADP + 27 phosphate + L-glycine + 2 L-serine + 2 L-glutamine + 5 L-alanine + L-arginine + L-threonine + L-methionine + 2 L-valine + 3 L-lysine + 2 L-phenylalanine + L-tyrosine in the cytoplasm. r_KLMA_30267_SP_degradation, no gene assigned.
- 27 ATP + 27 H2O + KLMA 30269 sp -> 27 H+ + 27 ADP + 27 phosphate + 2 L-glycine + 5 L-serine + L-glutamine + L-aspartate + 3 L-alanine + L-arginine + L-methionine + 3 L-valine + 3 L-lysine + L-histidine in the cytoplasm. r_KLMA_30269_SP_degradation, no gene assigned.
- 27 ATP + 27 H2O + KLMA 30274 sp -> 27 H+ + 27 ADP + 27 phosphate + L-serine + 2 L-arginine + L-cysteine + L-methionine + 6 L-leucine + 2 L-valine + 2 L-isoleucine + L-histidine + 2 L-phenylalanine + 3 L-tyrosine in the cytoplasm. r_KLMA_30274_SP_degradation, no gene assigned.
- 27 ATP + 27 H2O + KLMA 30276 sp -> 27 H+ + 27 ADP + 27 phosphate + 2 L-glycine + L-serine + 3 L-glutamate + L-glutamine + 2 L-aspartate + L-asparagine + L-methionine + 2 L-leucine + L-valine + 2 L-lysine + 2 L-proline + 3 L-histidine in the cytoplasm. r_KLMA_30276_SP_degradation, no gene assigned.
- 27 ATP + 27 H2O + KLMA 30281 sp -> 27 H+ + 27 ADP + 27 phosphate + L-glycine + L-serine + 2 L-alanine + 2 L-asparagine + 2 L-arginine + L-threonine + 2 L-methionine + 3 L-leucine + 2 L-valine + 2 L-isoleucine + L-histidine + L-phenylalanine + L-tyrosine in the cytoplasm. r_KLMA_30281_SP_degradation, no gene assigned.
- 295 ATP + 295 H2O + KLMA 30292 subunit -> 295 H+ + 295 ADP + 295 phosphate + 17 L-glycine + 21 L-serine + 14 L-glutamate + 9 L-glutamine + 14 L-aspartate + 9 L-alanine + 5 L-asparagine + 10 L-arginine + 11 L-threonine + L-cysteine + 2 L-tryptophan + 3 L-methionine + 32 L-leucine + 14 L-valine + 16 L-isoleucine + 19 L-lysine + 15 L-proline + 4 L-histidine + 4 L-phenylalanine + 8 L-tyrosine in the cytoplasm. r_KLMA_30292_subunit_degradation, no gene assigned.
- 2034 ATP + 2034 H2O + KLMA 30300 subunit -> 2034 H+ + 2034 ADP + 2034 phosphate + 99 L-glycine + 132 L-serine + 151 L-glutamate + 52 L-glutamine + 112 L-aspartate + 89 L-alanine + 87 L-asparagine + 103 L-arginine + 74 L-threonine + 5 L-cysteine + 19 L-tryptophan + 34 L-methionine + 134 L-leucine + 74 L-valine + 72 L-isoleucine + 138 L-lysine + 58 L-proline + 35 L-histidine + 55 L-phenylalanine + 43 L-tyrosine in the cytoplasm. r_KLMA_30300_subunit_degradation, no gene assigned.
- 27 ATP + 27 H2O + KLMA 30302 sp -> 27 H+ + 27 ADP + 27 phosphate + L-glycine + L-serine + 3 L-glutamate + L-glutamine + L-aspartate + 2 L-alanine + 2 L-asparagine + 3 L-arginine + 2 L-methionine + L-valine + 2 L-isoleucine + L-lysine + L-histidine in the cytoplasm. r_KLMA_30302_SP_degradation, no gene assigned.
- 27 ATP + 27 H2O + KLMA 30305 sp -> 27 H+ + 27 ADP + 27 phosphate + 4 L-glycine + L-glutamate + L-glutamine + 4 L-alanine + L-methionine + 2 L-leucine + 4 L-valine + L-isoleucine + 2 L-proline + L-tyrosine in the cytoplasm. r_KLMA_30305_SP_degradation, no gene assigned.
- 1014 ATP + 1014 H2O + KLMA 30312 subunit -> 1014 H+ + 1014 ADP + 1014 phosphate + 73 L-glycine + 41 L-serine + 43 L-glutamate + 21 L-glutamine + 48 L-aspartate + 69 L-alanine + 44 L-asparagine + 30 L-arginine + 53 L-threonine + 7 L-cysteine + 10 L-tryptophan + 16 L-methionine + 63 L-leucine + 46 L-valine + 49 L-isoleucine + 58 L-lysine + 40 L-proline + 17 L-histidine + 32 L-phenylalanine + 21 L-tyrosine in the cytoplasm. r_KLMA_30312_subunit_degradation, no gene assigned.
- 599 ATP + 599 H2O + KLMA 30325 subunit -> 599 H+ + 599 ADP + 599 phosphate + 26 L-glycine + 36 L-serine + 20 L-glutamate + 28 L-glutamine + 26 L-aspartate + 25 L-alanine + 26 L-asparagine + 20 L-arginine + 30 L-threonine + 7 L-cysteine + 3 L-tryptophan + 10 L-methionine + 52 L-leucine + 35 L-valine + 26 L-isoleucine + 26 L-lysine + 20 L-proline + 13 L-histidine + 18 L-phenylalanine + 15 L-tyrosine in the cytoplasm. r_KLMA_30325_subunit_degradation, no gene assigned.
- 27 ATP + 27 H2O + KLMA 30349 sp -> 27 H+ + 27 ADP + 27 phosphate + 2 L-glycine + L-serine + L-aspartate + 2 L-asparagine + 3 L-arginine + L-tryptophan + L-methionine + 4 L-leucine + 3 L-valine + 3 L-isoleucine in the cytoplasm. r_KLMA_30349_SP_degradation, no gene assigned.
- 27 ATP + 27 H2O + KLMA 30357 sp -> 27 H+ + 27 ADP + 27 phosphate + 2 L-glutamate + L-glutamine + L-aspartate + 2 L-asparagine + L-arginine + 2 L-threonine + L-cysteine + L-methionine + 4 L-leucine + L-valine + L-isoleucine + 2 L-lysine + 2 L-tyrosine in the cytoplasm. r_KLMA_30357_SP_degradation, no gene assigned.
- 27 ATP + 27 H2O + KLMA 30378 sp -> 27 H+ + 27 ADP + 27 phosphate + L-glycine + L-serine + L-glutamate + 2 L-glutamine + L-alanine + 2 L-threonine + L-methionine + 5 L-leucine + 3 L-valine + L-isoleucine + 2 L-lysine + L-phenylalanine in the cytoplasm. r_KLMA_30378_SP_degradation, no gene assigned.
- 27 ATP + 27 H2O + KLMA 30412 sp -> 27 H+ + 27 ADP + 27 phosphate + 2 L-glycine + 2 L-serine + 2 L-aspartate + 2 L-alanine + 2 L-arginine + L-methionine + L-leucine + L-isoleucine + 3 L-lysine + 4 L-phenylalanine + L-tyrosine in the cytoplasm. r_KLMA_30412_SP_degradation, no gene assigned.
- 747 ATP + 747 H2O + KLMA 30424 subunit -> 747 H+ + 747 ADP + 747 phosphate + 45 L-glycine + 43 L-serine + 34 L-glutamate + 21 L-glutamine + 27 L-aspartate + 47 L-alanine + 35 L-asparagine + 20 L-arginine + 29 L-threonine + 5 L-cysteine + 5 L-tryptophan + 6 L-methionine + 51 L-leucine + 40 L-valine + 31 L-isoleucine + 39 L-lysine + 29 L-proline + 10 L-histidine + 28 L-phenylalanine + 31 L-tyrosine in the cytoplasm. r_KLMA_30424_subunit_degradation, no gene assigned.
- 27 ATP + 27 H2O + KLMA 30430 sp -> 27 H+ + 27 ADP + 27 phosphate + L-glycine + 3 L-serine + 2 L-glutamine + 3 L-aspartate + L-alanine + L-asparagine + L-arginine + L-threonine + L-methionine + 2 L-leucine + L-valine + L-isoleucine + L-lysine + L-phenylalanine + L-tyrosine in the cytoplasm. r_KLMA_30430_SP_degradation, no gene assigned.
- 27 ATP + 27 H2O + KLMA 30456 sp -> 27 H+ + 27 ADP + 27 phosphate + L-serine + L-glutamate + L-glutamine + 2 L-aspartate + L-asparagine + 4 L-threonine + L-tryptophan + L-methionine + L-leucine + 2 L-valine + 2 L-proline + 2 L-phenylalanine + 2 L-tyrosine in the cytoplasm. r_KLMA_30456_SP_degradation, no gene assigned.
- 27 ATP + 27 H2O + KLMA 30505 sp -> 27 H+ + 27 ADP + 27 phosphate + 2 L-serine + 2 L-alanine + L-asparagine + 2 L-arginine + 3 L-threonine + L-methionine + 2 L-leucine + L-valine + 4 L-lysine + 2 L-proline + L-tyrosine in the cytoplasm. r_KLMA_30505_SP_degradation, no gene assigned.
- 916 ATP + 916 H2O + KLMA 30527 subunit -> 916 H+ + 916 ADP + 916 phosphate + 61 L-glycine + 58 L-serine + 44 L-glutamate + 22 L-glutamine + 34 L-aspartate + 63 L-alanine + 40 L-asparagine + 22 L-arginine + 38 L-threonine + 10 L-cysteine + 9 L-tryptophan + 13 L-methionine + 60 L-leucine + 53 L-valine + 48 L-isoleucine + 49 L-lysine + 34 L-proline + 11 L-histidine + 18 L-phenylalanine + 19 L-tyrosine in the cytoplasm. r_KLMA_30527_subunit_degradation, no gene assigned.
- 742 ATP + 742 H2O + KLMA 30530 subunit -> 742 H+ + 742 ADP + 742 phosphate + 40 L-glycine + 45 L-serine + 33 L-glutamate + 19 L-glutamine + 30 L-aspartate + 64 L-alanine + 27 L-asparagine + 26 L-arginine + 24 L-threonine + 6 L-cysteine + 5 L-tryptophan + 17 L-methionine + 51 L-leucine + 38 L-valine + 30 L-isoleucine + 34 L-lysine + 26 L-proline + 22 L-histidine + 18 L-phenylalanine + 17 L-tyrosine in the cytoplasm. r_KLMA_30530_subunit_degradation, no gene assigned.
- 27 ATP + 27 H2O + KLMA 30539 sp -> 27 H+ + 27 ADP + 27 phosphate + L-glycine + L-serine + 2 L-glutamate + L-glutamine + L-alanine + 2 L-asparagine + L-arginine + L-threonine + L-methionine + L-leucine + L-valine + 3 L-lysine + 2 L-proline + 3 L-tyrosine in the cytoplasm. r_KLMA_30539_SP_degradation, no gene assigned.
- 27 ATP + 27 H2O + KLMA 30545 sp -> 27 H+ + 27 ADP + 27 phosphate + 2 L-serine + 4 L-glutamine + 2 L-alanine + 3 L-asparagine + 2 L-threonine + 2 L-methionine + 2 L-valine + 2 L-lysine + L-proline + L-tyrosine in the cytoplasm. r_KLMA_30545_SP_degradation, no gene assigned.
- 27 ATP + 27 H2O + KLMA 30617 sp -> 27 H+ + 27 ADP + 27 phosphate + L-glycine + 2 L-glutamate + L-aspartate + L-alanine + L-asparagine + L-arginine + L-cysteine + L-methionine + L-leucine + 5 L-valine + 2 L-lysine + 4 L-phenylalanine in the cytoplasm. r_KLMA_30617_SP_degradation, no gene assigned.
- 521 ATP + 521 H2O + KLMA 30631 subunit -> 521 H+ + 521 ADP + 521 phosphate + 34 L-glycine + 25 L-serine + 31 L-glutamate + 14 L-glutamine + 17 L-aspartate + 37 L-alanine + 20 L-asparagine + 24 L-arginine + 25 L-threonine + 2 L-cysteine + 7 L-tryptophan + 8 L-methionine + 35 L-leucine + 27 L-valine + 15 L-isoleucine + 28 L-lysine + 15 L-proline + 5 L-histidine + 15 L-phenylalanine + 18 L-tyrosine in the cytoplasm. r_KLMA_30631_subunit_degradation, no gene assigned.
- 484 ATP + 484 H2O + KLMA 30640 subunit -> 484 H+ + 484 ADP + 484 phosphate + 37 L-glycine + 28 L-serine + 15 L-glutamate + 8 L-glutamine + 23 L-aspartate + 29 L-alanine + 18 L-asparagine + 13 L-arginine + 18 L-threonine + 7 L-cysteine + 7 L-tryptophan + 3 L-methionine + 35 L-leucine + 26 L-valine + 17 L-isoleucine + 28 L-lysine + 20 L-proline + 11 L-histidine + 13 L-phenylalanine + 18 L-tyrosine in the cytoplasm. r_KLMA_30640_subunit_degradation, no gene assigned.
- 865 ATP + 865 H2O + KLMA 30654 subunit -> 865 H+ + 865 ADP + 865 phosphate + 28 L-glycine + 62 L-serine + 37 L-glutamate + 41 L-glutamine + 34 L-aspartate + 47 L-alanine + 34 L-asparagine + 26 L-arginine + 38 L-threonine + 6 L-cysteine + 10 L-tryptophan + 15 L-methionine + 57 L-leucine + 37 L-valine + 31 L-isoleucine + 40 L-lysine + 30 L-proline + 17 L-histidine + 38 L-phenylalanine + 39 L-tyrosine in the cytoplasm. r_KLMA_30654_subunit_degradation, no gene assigned.
- 770 ATP + 770 H2O + KLMA 30672 subunit -> 770 H+ + 770 ADP + 770 phosphate + 51 L-glycine + 61 L-serine + 23 L-glutamate + 11 L-glutamine + 28 L-aspartate + 50 L-alanine + 25 L-asparagine + 22 L-arginine + 32 L-threonine + 7 L-cysteine + 12 L-tryptophan + 16 L-methionine + 50 L-leucine + 30 L-valine + 44 L-isoleucine + 32 L-lysine + 20 L-proline + 9 L-histidine + 46 L-phenylalanine + 25 L-tyrosine in the cytoplasm. r_KLMA_30672_subunit_degradation, no gene assigned.
- 378 ATP + 378 H2O + KLMA 30679 subunit -> 378 H+ + 378 ADP + 378 phosphate + 12 L-glycine + 18 L-serine + 21 L-glutamate + 12 L-glutamine + 24 L-aspartate + 19 L-alanine + 13 L-asparagine + 18 L-arginine + 13 L-threonine + 5 L-cysteine + L-tryptophan + 6 L-methionine + 33 L-leucine + 10 L-valine + 20 L-isoleucine + 22 L-lysine + 12 L-proline + 6 L-histidine + 13 L-phenylalanine + 14 L-tyrosine in the cytoplasm. r_KLMA_30679_subunit_degradation, no gene assigned.
- 673 ATP + 673 H2O + KLMA 30695 subunit -> 673 H+ + 673 ADP + 673 phosphate + 42 L-glycine + 37 L-serine + 36 L-glutamate + 9 L-glutamine + 38 L-aspartate + 36 L-alanine + 20 L-asparagine + 21 L-arginine + 21 L-threonine + 5 L-cysteine + 6 L-tryptophan + 12 L-methionine + 47 L-leucine + 34 L-valine + 36 L-isoleucine + 41 L-lysine + 26 L-proline + 10 L-histidine + 21 L-phenylalanine + 21 L-tyrosine in the cytoplasm. r_KLMA_30695_subunit_degradation, no gene assigned.
- 834 ATP + 834 H2O + KLMA 30722 subunit -> 834 H+ + 834 ADP + 834 phosphate + 42 L-glycine + 50 L-serine + 32 L-glutamate + 23 L-glutamine + 34 L-aspartate + 53 L-alanine + 25 L-asparagine + 30 L-arginine + 46 L-threonine + 5 L-cysteine + 8 L-tryptophan + 18 L-methionine + 63 L-leucine + 52 L-valine + 32 L-isoleucine + 46 L-lysine + 29 L-proline + 10 L-histidine + 19 L-phenylalanine + 26 L-tyrosine in the cytoplasm. r_KLMA_30722_subunit_degradation, no gene assigned.
- 31 ATP + 31 H2O + KLMA 40003 sp -> 31 H+ + 31 ADP + 31 phosphate + 4 L-glycine + L-serine + L-glutamate + L-aspartate + 5 L-alanine + L-arginine + L-threonine + L-methionine + 5 L-leucine + L-valine + L-isoleucine + L-lysine + L-tyrosine in the cytoplasm. r_KLMA_40003_SP_degradation, no gene assigned.
- 27 ATP + 27 H2O + KLMA 40009 sp -> 27 H+ + 27 ADP + 27 phosphate + 5 L-glycine + L-serine + 2 L-glutamine + L-methionine + 2 L-leucine + 4 L-valine + L-isoleucine + L-proline + 3 L-phenylalanine + L-tyrosine in the cytoplasm. r_KLMA_40009_SP_degradation, no gene assigned.
- 27 ATP + 27 H2O + KLMA 40019 sp -> 27 H+ + 27 ADP + 27 phosphate + L-glycine + 6 L-serine + 2 L-glutamate + 3 L-aspartate + L-alanine + L-asparagine + 2 L-arginine + L-methionine + L-leucine + 2 L-valine + L-isoleucine in the cytoplasm. r_KLMA_40019_SP_degradation, no gene assigned.
- 540 ATP + 540 H2O + KLMA 40047 subunit -> 540 H+ + 540 ADP + 540 phosphate + 33 L-glycine + 35 L-serine + 20 L-glutamate + 11 L-glutamine + 23 L-aspartate + 36 L-alanine + 24 L-asparagine + 14 L-arginine + 23 L-threonine + 12 L-cysteine + 4 L-tryptophan + 10 L-methionine + 36 L-leucine + 31 L-valine + 24 L-isoleucine + 33 L-lysine + 14 L-proline + 9 L-histidine + 13 L-phenylalanine + 12 L-tyrosine in the cytoplasm. r_KLMA_40047_subunit_degradation, no gene assigned.
- 27 ATP + 27 H2O + KLMA 40070 sp -> 27 H+ + 27 ADP + 27 phosphate + L-glycine + 2 L-serine + L-glutamate + L-aspartate + 2 L-arginine + L-threonine + L-methionine + L-leucine + 2 L-valine + 3 L-isoleucine + 3 L-lysine + L-histidine + 2 L-phenylalanine in the cytoplasm. r_KLMA_40070_SP_degradation, no gene assigned.
- 611 ATP + 611 H2O + KLMA 40083 subunit -> 611 H+ + 611 ADP + 611 phosphate + 30 L-glycine + 42 L-serine + 28 L-glutamate + 16 L-glutamine + 21 L-aspartate + 41 L-alanine + 21 L-asparagine + 21 L-arginine + 21 L-threonine + 6 L-cysteine + 6 L-tryptophan + 10 L-methionine + 45 L-leucine + 31 L-valine + 27 L-isoleucine + 29 L-lysine + 28 L-proline + 16 L-histidine + 17 L-phenylalanine + 15 L-tyrosine in the cytoplasm. r_KLMA_40083_subunit_degradation, no gene assigned.
- 27 ATP + 27 H2O + KLMA 40084 sp -> 27 H+ + 27 ADP + 27 phosphate + L-glycine + L-serine + 2 L-glutamate + 2 L-glutamine + 4 L-alanine + L-asparagine + 2 L-methionine + 3 L-leucine + L-isoleucine + 3 L-proline + L-tyrosine in the cytoplasm. r_KLMA_40084_SP_degradation, no gene assigned.
- 27 ATP + 27 H2O + KLMA 40087 sp -> 27 H+ + 27 ADP + 27 phosphate + L-glycine + L-serine + 3 L-glutamate + 2 L-aspartate + L-alanine + 3 L-threonine + L-methionine + 2 L-leucine + L-valine + L-isoleucine + 2 L-lysine + 2 L-proline + L-tyrosine in the cytoplasm. r_KLMA_40087_SP_degradation, no gene assigned.
- 652 ATP + 652 H2O + KLMA 40110 subunit -> 652 H+ + 652 ADP + 652 phosphate + 24 L-glycine + 37 L-serine + 31 L-glutamate + 25 L-glutamine + 27 L-aspartate + 48 L-alanine + 24 L-asparagine + 18 L-arginine + 28 L-threonine + 5 L-cysteine + 3 L-tryptophan + 12 L-methionine + 48 L-leucine + 37 L-valine + 23 L-isoleucine + 38 L-lysine + 25 L-proline + 11 L-histidine + 23 L-phenylalanine + 16 L-tyrosine in the cytoplasm. r_KLMA_40110_subunit_degradation, no gene assigned.
- 27 ATP + 27 H2O + KLMA 40126 sp -> 27 H+ + 27 ADP + 27 phosphate + L-alanine + L-arginine + L-threonine + 2 L-cysteine + 2 L-tryptophan + L-methionine + 7 L-leucine + L-valine + 4 L-isoleucine + L-phenylalanine in the cytoplasm. r_KLMA_40126_SP_degradation, no gene assigned.
- 704 ATP + 704 H2O + KLMA 40139 subunit -> 704 H+ + 704 ADP + 704 phosphate + 34 L-glycine + 44 L-serine + 42 L-glutamate + 27 L-glutamine + 22 L-aspartate + 39 L-alanine + 20 L-asparagine + 22 L-arginine + 25 L-threonine + 8 L-cysteine + 3 L-tryptophan + 10 L-methionine + 56 L-leucine + 35 L-valine + 34 L-isoleucine + 37 L-lysine + 33 L-proline + 11 L-histidine + 19 L-phenylalanine + 22 L-tyrosine in the cytoplasm. r_KLMA_40139_subunit_degradation, no gene assigned.
- 27 ATP + 27 H2O + KLMA 40176 sp -> 27 H+ + 27 ADP + 27 phosphate + L-glycine + 2 L-serine + 2 L-glutamate + L-glutamine + 4 L-alanine + L-asparagine + 2 L-arginine + 2 L-threonine + L-cysteine + L-tryptophan + L-methionine + L-leucine + L-isoleucine + L-phenylalanine in the cytoplasm. r_KLMA_40176_SP_degradation, no gene assigned.
- 500 ATP + 500 H2O + KLMA 40178 subunit -> 500 H+ + 500 ADP + 500 phosphate + 23 L-glycine + 26 L-serine + 27 L-glutamate + 18 L-glutamine + 19 L-aspartate + 25 L-alanine + 10 L-asparagine + 18 L-arginine + 23 L-threonine + 2 L-cysteine + 6 L-tryptophan + 9 L-methionine + 29 L-leucine + 22 L-valine + 26 L-isoleucine + 32 L-lysine + 28 L-proline + 7 L-histidine + 19 L-phenylalanine + 17 L-tyrosine in the cytoplasm. r_KLMA_40178_subunit_degradation, no gene assigned.
- 27 ATP + 27 H2O + KLMA 40179 sp -> 27 H+ + 27 ADP + 27 phosphate + L-glycine + 2 L-glutamate + 2 L-glutamine + 2 L-aspartate + 2 L-alanine + L-asparagine + L-cysteine + L-methionine + 4 L-leucine + L-valine + L-isoleucine + L-lysine + L-proline + L-tyrosine in the cytoplasm. r_KLMA_40179_SP_degradation, no gene assigned.
- 27 ATP + 27 H2O + KLMA 40217 sp -> 27 H+ + 27 ADP + 27 phosphate + L-glycine + 4 L-serine + 2 L-glutamate + L-aspartate + 2 L-alanine + 2 L-asparagine + L-arginine + L-methionine + 2 L-histidine + 5 L-tyrosine in the cytoplasm. r_KLMA_40217_SP_degradation, no gene assigned.
- 661 ATP + 661 H2O + KLMA 40238 subunit -> 661 H+ + 661 ADP + 661 phosphate + 35 L-glycine + 58 L-serine + 29 L-glutamate + 15 L-glutamine + 34 L-aspartate + 24 L-alanine + 19 L-asparagine + 27 L-arginine + 26 L-threonine + 8 L-cysteine + 8 L-tryptophan + 15 L-methionine + 46 L-leucine + 22 L-valine + 23 L-isoleucine + 37 L-lysine + 31 L-proline + 13 L-histidine + 21 L-phenylalanine + 19 L-tyrosine in the cytoplasm. r_KLMA_40238_subunit_degradation, no gene assigned.
- 27 ATP + 27 H2O + KLMA 40257 sp -> 27 H+ + 27 ADP + 27 phosphate + 2 L-glycine + 4 L-serine + 2 L-glutamate + 2 L-glutamine + L-alanine + 2 L-arginine + 2 L-methionine + 3 L-leucine + L-isoleucine + L-proline + L-phenylalanine in the cytoplasm. r_KLMA_40257_SP_degradation, no gene assigned.
- 757 ATP + 757 H2O + KLMA 40259 subunit -> 757 H+ + 757 ADP + 757 phosphate + 66 L-glycine + 48 L-serine + 31 L-glutamate + 15 L-glutamine + 30 L-aspartate + 47 L-alanine + 23 L-asparagine + 20 L-arginine + 34 L-threonine + 10 L-cysteine + 3 L-tryptophan + 25 L-methionine + 40 L-leucine + 35 L-valine + 39 L-isoleucine + 40 L-lysine + 30 L-proline + 10 L-histidine + 18 L-phenylalanine + 20 L-tyrosine in the cytoplasm. r_KLMA_40259_subunit_degradation, no gene assigned.
- 27 ATP + 27 H2O + KLMA 40267 sp -> 27 H+ + 27 ADP + 27 phosphate + 2 L-glycine + L-serine + L-alanine + 4 L-arginine + 2 L-threonine + L-cysteine + L-methionine + 3 L-leucine + 2 L-valine + L-isoleucine + L-proline + 2 L-tyrosine in the cytoplasm. r_KLMA_40267_SP_degradation, no gene assigned.
- 27 ATP + 27 H2O + KLMA 40309 sp -> 27 H+ + 27 ADP + 27 phosphate + 4 L-serine + L-glutamate + L-alanine + 3 L-methionine + 3 L-leucine + 3 L-valine + 2 L-isoleucine + 3 L-phenylalanine + L-tyrosine in the cytoplasm. r_KLMA_40309_SP_degradation, no gene assigned.
- 27 ATP + 27 H2O + KLMA 40337 sp -> 27 H+ + 27 ADP + 27 phosphate + 2 L-serine + 3 L-glutamate + 2 L-glutamine + L-aspartate + L-alanine + L-asparagine + L-tryptophan + L-methionine + L-leucine + L-valine + L-isoleucine + 2 L-lysine + L-proline + L-histidine + L-phenylalanine + L-tyrosine in the cytoplasm. r_KLMA_40337_SP_degradation, no gene assigned.
- 27 ATP + 27 H2O + KLMA 40343 sp -> 27 H+ + 27 ADP + 27 phosphate + L-glycine + L-serine + 2 L-alanine + L-asparagine + 2 L-threonine + 2 L-cysteine + L-methionine + 3 L-leucine + 4 L-valine + 2 L-isoleucine + 2 L-phenylalanine in the cytoplasm. r_KLMA_40343_SP_degradation, no gene assigned.
- 620 ATP + 620 H2O + KLMA 40344 subunit -> 620 H+ + 620 ADP + 620 phosphate + 22 L-glycine + 26 L-serine + 26 L-glutamate + 16 L-glutamine + 42 L-aspartate + 22 L-alanine + 31 L-asparagine + 19 L-arginine + 27 L-threonine + 11 L-cysteine + 8 L-tryptophan + 11 L-methionine + 47 L-leucine + 32 L-valine + 30 L-isoleucine + 46 L-lysine + 18 L-proline + 9 L-histidine + 20 L-phenylalanine + 15 L-tyrosine in the cytoplasm. r_KLMA_40344_subunit_degradation, no gene assigned.
- 27 ATP + 27 H2O + KLMA 40359 sp -> 27 H+ + 27 ADP + 27 phosphate + L-serine + L-glutamate + 3 L-alanine + L-asparagine + 2 L-cysteine + L-tryptophan + L-methionine + 2 L-leucine + L-valine + 2 L-isoleucine + L-lysine + L-proline + 2 L-phenylalanine + 2 L-tyrosine in the cytoplasm. r_KLMA_40359_SP_degradation, no gene assigned.
- 27 ATP + 27 H2O + KLMA 40361 sp -> 27 H+ + 27 ADP + 27 phosphate + 3 L-serine + 2 L-glutamate + L-glutamine + L-alanine + L-asparagine + L-arginine + L-methionine + L-leucine + 2 L-isoleucine + L-lysine + 6 L-phenylalanine + L-tyrosine in the cytoplasm. r_KLMA_40361_SP_degradation, no gene assigned.
- 27 ATP + 27 H2O + KLMA 40391 sp -> 27 H+ + 27 ADP + 27 phosphate + L-glycine + L-serine + 2 L-glutamine + 2 L-aspartate + 3 L-alanine + L-arginine + L-methionine + 2 L-leucine + 3 L-valine + 2 L-isoleucine + L-lysine + L-proline + L-tyrosine in the cytoplasm. r_KLMA_40391_SP_degradation, no gene assigned.
- 668 ATP + 668 H2O + KLMA 40404 subunit -> 668 H+ + 668 ADP + 668 phosphate + 44 L-glycine + 26 L-serine + 32 L-glutamate + 20 L-glutamine + 28 L-aspartate + 48 L-alanine + 23 L-asparagine + 18 L-arginine + 33 L-threonine + 9 L-cysteine + 6 L-tryptophan + 8 L-methionine + 33 L-leucine + 44 L-valine + 37 L-isoleucine + 36 L-lysine + 21 L-proline + 9 L-histidine + 23 L-phenylalanine + 17 L-tyrosine in the cytoplasm. r_KLMA_40404_subunit_degradation, no gene assigned.
- 27 ATP + 27 H2O + KLMA 40436 sp -> 27 H+ + 27 ADP + 27 phosphate + L-glycine + 3 L-serine + 2 L-glutamate + 2 L-glutamine + L-arginine + L-methionine + 2 L-leucine + 4 L-lysine + 3 L-proline + L-histidine + L-tyrosine in the cytoplasm. r_KLMA_40436_SP_degradation, no gene assigned.
- 27 ATP + 27 H2O + KLMA 40445 sp -> 27 H+ + 27 ADP + 27 phosphate + L-glutamine + 3 L-alanine + L-arginine + 2 L-methionine + L-leucine + 2 L-valine + 3 L-lysine + 2 L-proline + L-histidine + 4 L-phenylalanine + L-tyrosine in the cytoplasm. r_KLMA_40445_SP_degradation, no gene assigned.
- 27 ATP + 27 H2O + KLMA 40459 sp -> 27 H+ + 27 ADP + 27 phosphate + 2 L-serine + L-glutamate + 2 L-glutamine + 2 L-aspartate + 2 L-asparagine + L-arginine + L-cysteine + L-methionine + L-valine + L-isoleucine + L-lysine + L-histidine + 3 L-phenylalanine + 2 L-tyrosine in the cytoplasm. r_KLMA_40459_SP_degradation, no gene assigned.
- 27 ATP + 27 H2O + KLMA 40467 sp -> 27 H+ + 27 ADP + 27 phosphate + 2 L-glycine + L-serine + L-aspartate + L-asparagine + L-arginine + L-cysteine + 2 L-methionine + 4 L-leucine + 3 L-valine + L-isoleucine + L-proline + 2 L-phenylalanine + L-tyrosine in the cytoplasm. r_KLMA_40467_SP_degradation, no gene assigned.
- 27 ATP + 27 H2O + KLMA 40468 sp -> 27 H+ + 27 ADP + 27 phosphate + 2 L-serine + 2 L-glutamine + 3 L-alanine + L-asparagine + 3 L-arginine + 3 L-threonine + L-methionine + L-leucine + 2 L-valine + L-lysine + 2 L-phenylalanine in the cytoplasm. r_KLMA_40468_SP_degradation, no gene assigned.
- 557 ATP + 557 H2O + KLMA 40470 subunit -> 557 H+ + 557 ADP + 557 phosphate + 31 L-glycine + 26 L-serine + 23 L-glutamate + 14 L-glutamine + 33 L-aspartate + 28 L-alanine + 16 L-asparagine + 19 L-arginine + 31 L-threonine + 2 L-cysteine + 5 L-tryptophan + 10 L-methionine + 35 L-leucine + 31 L-valine + 30 L-isoleucine + 40 L-lysine + 15 L-proline + 7 L-histidine + 16 L-phenylalanine + 18 L-tyrosine in the cytoplasm. r_KLMA_40470_subunit_degradation, no gene assigned.
- 27 ATP + 27 H2O + KLMA 40471 sp -> 27 H+ + 27 ADP + 27 phosphate + 2 L-serine + 2 L-glutamate + L-alanine + 2 L-asparagine + L-arginine + L-methionine + 2 L-leucine + 2 L-valine + 3 L-isoleucine + L-lysine + 2 L-proline + L-histidine + L-tyrosine in the cytoplasm. r_KLMA_40471_SP_degradation, no gene assigned.
- 27 ATP + 27 H2O + KLMA 40486 sp -> 27 H+ + 27 ADP + 27 phosphate + 3 L-glycine + L-glutamate + 2 L-alanine + 2 L-asparagine + L-arginine + L-threonine + L-methionine + L-leucine + 2 L-valine + 5 L-lysine + 2 L-proline in the cytoplasm. r_KLMA_40486_SP_degradation, no gene assigned.
- 512 ATP + 512 H2O + KLMA 40488 subunit -> 512 H+ + 512 ADP + 512 phosphate + 15 L-glycine + 38 L-serine + 22 L-glutamate + 19 L-glutamine + 27 L-aspartate + 17 L-alanine + 26 L-asparagine + 16 L-arginine + 17 L-threonine + 5 L-cysteine + 3 L-tryptophan + 9 L-methionine + 42 L-leucine + 24 L-valine + 33 L-isoleucine + 30 L-lysine + 11 L-proline + 9 L-histidine + 17 L-phenylalanine + 15 L-tyrosine in the cytoplasm. r_KLMA_40488_subunit_degradation, no gene assigned.
- 27 ATP + 27 H2O + KLMA 40491 sp -> 27 H+ + 27 ADP + 27 phosphate + 3 L-glycine + 3 L-serine + 3 L-alanine + L-asparagine + L-threonine + L-methionine + L-leucine + 5 L-valine + L-isoleucine + L-lysine + L-phenylalanine in the cytoplasm. r_KLMA_40491_SP_degradation, no gene assigned.
- 27 ATP + 27 H2O + KLMA 40509 sp -> 27 H+ + 27 ADP + 27 phosphate + L-glycine + L-glutamine + 2 L-alanine + 3 L-threonine + L-cysteine + L-tryptophan + L-methionine + L-leucine + 3 L-valine + 3 L-isoleucine + L-lysine + L-proline + 2 L-tyrosine in the cytoplasm. r_KLMA_40509_SP_degradation, no gene assigned.
- 27 ATP + 27 H2O + KLMA 40511 sp -> 27 H+ + 27 ADP + 27 phosphate + 2 L-glycine + 2 L-alanine + L-arginine + L-threonine + L-tryptophan + L-methionine + L-leucine + 2 L-valine + 2 L-lysine + 4 L-proline + 3 L-phenylalanine + L-tyrosine in the cytoplasm. r_KLMA_40511_SP_degradation, no gene assigned.